Path2Models BMID000000141687: Streptomycin biosynthesis
Organism: Rubrobacter xylanophilus (strain DSM 9941 / NBRC 16129)
8 reactions and 20 genes.
The model assigns no subsystems; reactions are grouped by the KEGG pathway of their KEGG reaction, so a group may be only a fragment of its pathway. Arrows are two-way because the pipeline did not curate directions.

reaction | equation | compartment | EC | gene rule | PMID
MNXR2720_i: ATP:D-glucose 6-phosphotransferase | H(+) + beta-D-glucose 6-phosphate(2-) + ADP <-> ATP + D-glucopyranose | intracellular | 2.7.1.1, 2.7.1.2 | Rxyl_0889 | -
MNXR60386_i: 1D-myo-inositol-3-phosphate lyase (isomerizing) | beta-D-glucose 6-phosphate(2-) <-> 1D-myo-inositol 3-phosphate(2-) | intracellular | 5.5.1.4 | Rxyl_0688 or Rxyl_1213 or MetaCyc_GH8O_695_MONOMER or MetaCyc_GH8O_1231_MONOMER | -
MNXR3546_i: 1D-myo-Inositol 3-phosphate phosphohydrolase | H2O + 1D-myo-inositol 3-phosphate(2-) <-> myo-inositol + phosphate | intracellular | 3.1.3.25 | Rxyl_0695 or Rxyl_1545 or Rxyl_2307 or MetaCyc_GH8O_1574_MONOMER or MetaCyc_GH8O_2357_MONOMER | -
MNXR3109_i: myo-Inositol:NAD+ 2-oxidoreductase | H(+) + NADH(2-) + 2,4,6/3,5-pentahydroxycyclohexanone <-> myo-inositol + NAD(+) | intracellular | 1.1.1.18 | Rxyl_1723 or Rxyl_1727 | -
MNXR19172_i: dTDP-6-deoxy-L-talose:NADP+ 4-oxidoreductase | H(+) + dTDP-4-dehydro-6-deoxy-L-mannose(2-) + NADPH <-> NADP(+) + dTDP-6-deoxy-beta-L-mannose | intracellular | 1.1.1.133, 1.1.1.134 | Rxyl_3106 or MetaCyc_GH8O_3168_MONOMER | -
MNXR20325_i: dTDP-4-dehydro-6-deoxy-D-glucose 3,5-epimerase | dTDP-4-dehydro-6-deoxy-L-mannose(2-) <-> dTDP-4-dehydro-6-deoxy-alpha-D-glucose | intracellular | 5.1.3.13 | Rxyl_3120 or MetaCyc_GH8O_3182_MONOMER | -
MNXR5009_i: dTDPglucose 4,6-hydro-lyase | H2O + dTDP-4-dehydro-6-deoxy-alpha-D-glucose <-> dTDP-alpha-D-glucose | intracellular | 4.2.1.46 | Rxyl_3122 or MetaCyc_GH8O_3184_MONOMER | -
MNXR31449_i: dTTP:alpha-D-glucose-1-phosphate thymidylyltransferase | H(+) + diphosphate(3-) + dTDP-alpha-D-glucose <-> H(+) + dTTP(3-) + alpha-D-glucose 1-phosphate(2-) | intracellular | 2.7.7.24, 2.7.7.33 | Rxyl_3121 or MetaCyc_GH8O_3183_MONOMER | -